Path2Models BMID000000142658: Isoquinoline alkaloid biosynthesis
Organism: Rhodanobacter sp. 2APBS1
2 reactions and 3 genes.
The model assigns no subsystems; reactions are grouped by the KEGG pathway of their KEGG reaction, so a group may be only a fragment of its pathway. Arrows are two-way because the pipeline did not curate directions.

1. L-tyrosine:2-oxoglutarate aminotransferase, EC 2.6.1.1, 2.6.1.5, 2.6.1.57, 2.6.1.9
   2-oxoglutarate + L-tyrosine zwitterion <=> 3-(4-hydroxyphenyl)pyruvate + L-glutamate  (intracellular)
   Genes: R2APBS1_1540 or R2APBS1_1366 or R2APBS1_3581

2. L-Tyrosine:oxygen oxidoreductase (deaminating), EC 1.4.3.2
   H(+) + H2O + dioxygen + L-tyrosine zwitterion <=> H(+) + NH4(+) + 3-(4-hydroxyphenyl)pyruvate + hydrogen peroxide  (intracellular)
   Genes: R2APBS1_1366 or R2APBS1_1540 or R2APBS1_3581

Genes: R2APBS1_1540, R2APBS1_1366, R2APBS1_3581